Cardiolipin Biosynthesis CL(i-16:0/i-16:0/a-21:0/a-21:0) (PW546434)

Organism: Mus musculus
Category: Metabolic
Propagated by homology from PW467313

Description:
Cardiolipin (CL) is an important component of the inner mitochondrial membrane where it constitutes about 20% of the total lipid composition. It is essential for the optimal function of numerous enzymes that are involved in mitochondrial energy metabolism (Wikipedia). Cardiolipin biosynthesis occurs mainly in the mitochondria, but there also exists an alternative synthesis route for CDP-diacylglycerol that takes place in the endoplasmic reticulum. This second route may supplement this pathway. All membrane-localized enzymes are coloured dark green in the image. First, dihydroxyacetone phosphate (or glycerone phosphate) from glycolysis is used by the cytosolic enzyme glycerol-3-phosphate dehydrogenase [NAD(+)] to synthesize sn-glycerol 3-phosphate. Second, the mitochondrial outer membrane enzyme glycerol-3-phosphate acyltransferase esterifies an acyl-group to the sn-1 position of sn-glycerol 3-phosphate to form 1-acyl-sn-glycerol 3-phosphate (lysophosphatidic acid or LPA). Third, the enzyme 1-acyl-sn-glycerol-3-phosphate acyltransferase converts LPA into phosphatidic acid (PA or 1,2-diacyl-sn-glycerol 3-phosphate) by esterifying an acyl-group to the sn-2 position of the glycerol backbone. PA is then transferred to the inner mitochondrial membrane to continue cardiolipin synthesis. Fourth, magnesium-dependent phosphatidate cytidylyltransferase catalyzes the conversion of PA into CDP-diacylglycerol. Fifth, CDP-diacylglycerol--glycerol-3-phosphate 3-phosphatidyltransferase synthesizes phosphatidylglycerophosphate (PGP). Sixth, phosphatidylglycerophosphatase and protein-tyrosine phosphatase dephosphorylates PGP to form phosphatidylglycerol (PG). Last, cardiolipin synthase catalyzes the synthesis of cardiolipin by transferring a phosphatidyl group from a second CDP-diacylglycerol to PG. It requires a divalent metal cation cofactor.

Proteins:
Glycerol-3-phosphate dehydrogenase [NAD(+)], cytoplasmic (Gpd1, P13707); Glycerol-3-phosphate dehydrogenase [NAD(+)], cytoplasmic (Gpd1, Q5DTS5); 1-Acyl-sn-glycerol-3-phosphate acyltransferase epsilon (Agpat5, Q9D1E8); 1-acyl-sn-glycerol-3-phosphate acyltransferase epsilon (Agpat5, Q8CGN6); Phosphatidate cytidylyltransferase 2 (Cds2, Q99L43); Phosphatidate cytidylyltransferase 2 (Cds2, Q6NSU1); CDP-diacylglycerol--glycerol-3-phosphate 3-phosphatidyltransferase, mitochondrial (Pgs1, Q8BHF7); CDP-diacylglycerol--glycerol-3-phosphate 3-phosphatidyltransferase, mitochondrial (Pgs1, Q8R4R7); Phosphatidylglycerophosphatase and protein-tyrosine phosphatase 1 (Ptpmt1, Q66GT5); Phosphatidylglycerophosphatase and protein-tyrosine phosphatase 1 (Ptpmt1, Q9D622); Glycerol-3-phosphate acyltransferase; Cardiolipin synthase

Genes in the diagram:
Gpam, Crls1

Metabolites:
CDP-DG(a-21:0/a-21:0); CDP-DG(i-16:0/i-16:0); Coenzyme A; Cytidine monophosphate; Cytidine triphosphate; Dihydroxyacetone phosphate; Glycerol 3-phosphate; Hydrogen Ion; Isohexadecanoyl-CoA; NAD; NADH; PG(16:0/16:0); Phosphate; Pyrophosphate; Water

Reactions among these elements:
1. Dihydroxyacetone phosphate + NADH => Glycerol 3-phosphate + NAD; enzyme: Glycerol-3-phosphate dehydrogenase [NAD(+)], cytoplasmic (Gpd1)